One subsystem of AGORA2 Streptococcus agalactiae CCUG 37738, a genome-scale metabolic model of Streptococcus agalactiae CCUG 37738, version 2.01: 28 reactions and 27 genes.

reaction | equation | compartment | EC | gene rule | PMID
4-amino-4-deoxychorismate synthase | chorismate + L-glutamine → 4-amino-4-deoxychorismate + L-glutamate | cytosol | 2.6.1.85 | 1154812.3.1161_21.peg or 1154812.3.305_22.peg | -
4-aminobenzoate synthase | 4-amino-4-deoxychorismate → 4-Aminobenzoate + H+ + Pyruvate | cytosol | 4.1.3.38 | 1154812.3.305_22.peg | -
dihydropteroate synthase | 2-Amino-4-hydroxy-6-hydroxymethyl-7,8-dihydropteridine + 4-Aminobenzoate → Dihydropteroate + H2O | cytosol | 2.5.1.15 | (SAG0061_RS116430 or WP_000690161.1) or aroA [WP_000772014.1] | -
dihydrofolate synthase | ATP + Dihydropteroate + L-glutamate → ADP + 7,8-Dihydrofolate + H+ + phosphate | cytosol | 6.3.2.12 | 1154812.3.1109_11_19.peg | -
dihydrofolate reductase | 7,8-Dihydrofolate + NADP+ ⇌ Folate + NADPH | cytosol | 1.5.1.3 | SAG0061_RS117595 or QOR44_RS06445 [WP_000166043.1] or WP_000358398.1 | -
Dihydrofolate Reductase | 7,8-Dihydrofolate + H+ + NADPH ⇌ NADP+ + 5,6,7,8-Tetrahydrofolate | cytosol | 1.5.1.3 | 1154812.3.866_12.peg | -
5-Formyltetrahydrofolate:L-glutamate N-formiminotransferase | 5-formyltetrahydrofolate(2-) + L-glutamate ⇌ H+ + N-Formyl-L-glutamate + 5,6,7,8-Tetrahydrofolate | cytosol | - | SAG0061_RS119955 or fmt [WP_000163893.1] | -
TetrahydrofolateL-glutamate gamma-ligase (ADP-forming) | ATP + L-glutamate + 5,6,7,8-Tetrahydrofolate → ADP + H+ + phosphate + Tetrahydrofolyl-[Glu](2) | cytosol | 6.3.2.17 | 1154812.3.1109_11_19.peg | -
Formate-Tetrahydrofolate Ligase | ATP + Formate + 5,6,7,8-Tetrahydrofolate → 10-Formyltetrahydrofolate + ADP + phosphate | cytosol | 6.3.2.17 | WP_000845304.1 or SAG0061_RS120870 | -
Folylpolyglutamate Synthetase (10Fthf) | 10-Formyltetrahydrofolate + ATP + 4 L-glutamate → 10-formyltetrahydrofolate-[Glu](5) + ADP + 3 H2O + H+ + phosphate | cytosol | 6.3.2.17 | SAG0061_RS116420 and (SAG0061_RS116420 or WP_000222112.1) | -
Methenyltetrahydrofolate Cyclohydrolase | H2O + 5,10-Methenyltetrahydrofolate ⇌ 10-Formyltetrahydrofolate + H+ | cytosol | 3.5.4.9 | (SAG0061_RS120870 or WP_000845304.1) or (SAG0061_RS116015 and SAG0061_RS116015) | -
Glutamate formiminotransferase (EC 2.1.2.5) @ Glutamate formyltransferase | 5-Formiminotetrahydrofolate + L-glutamate ⇌ N-Formimidoyl-L-glutamate + H+ + 5,6,7,8-Tetrahydrofolate | cytosol | 2.1.2.5 | fmt [WP_000163893.1] or SAG0061_RS119955 | -
Glycine Cleavage System | Glycine + NAD+ + 5,6,7,8-Tetrahydrofolate → CO2 + 5,10-Methylenetetrahydrofolate + NADH + Ammonium | cytosol | 2.1.2.10 | SAG0061_RS114915 or WP_000686114.1 | -
methylenetetrahydrofolate reductase NADPH2 | 5-Methyltetrahydrofolate + NADP+ ⇌ 2 H+ + 5,10-Methylenetetrahydrofolate + NADPH | cytosol | 1.5.1.20 | SAG0061_RS116565 | -
Methylenetetrahydrofolate Dehydrogenase (NADP) | 5,10-Methylenetetrahydrofolate + NADP+ ⇌ 5,10-Methenyltetrahydrofolate + NADPH | cytosol | 1.5.1.5 | SAG0061_RS116015 and SAG0061_RS116015 | -
aminomethyltransferase | 5-formyltetrahydrofolate(2-) + H+ ⇌ H2O + 5,10-Methenyltetrahydrofolate | cytosol | - | WP_000686114.1 or SAG0061_RS114915 | -
rxn03005 | N2-Formyl-N1-(5-phospho-D-ribosyl)glycinamide + 2 H+ + 5,6,7,8-Tetrahydrofolate ⇌ N1-(5-Phospho-D-ribosyl)glycinamide + H2O + 5,10-Methenyltetrahydrofolate | cytosol | - | WP_000686114.1 or SAG0061_RS114915 | -
dihydropteroate synthase | 2-Amino-4-hydroxy-6-hydroxymethyl-7,8-dihydropteridine diphosphate + 4-Aminobenzoate → Dihydropteroate + Diphosphate | cytosol | 2.5.1.15 | 1154812.3.1107.peg | -
Meso-diaminopimelate D-dehydrogenase | meso-2,6-Diaminoheptanedioate + H2O + NADP+ ⇌ H+ + L-2-Amino-6-oxopimelate + NADPH + Ammonium | cytosol | 1.4.1.16 | WP_000200435.1 | -
Dihydroneopterin triphosphate pyrophosphatase | 7,8-dihydroneopterin 3-triphosphate(4-) + H2O → Dihydroneopterin monophosphate + H+ + Diphosphate | cytosol | 3.6.1.- | - | -
Dihydroneopterin monophosphate dephosphorylase | Dihydroneopterin monophosphate + H2O → Dihydroneopterin + phosphate | cytosol | 3.6.1.- | - | -
dihydroneopterin aldolase | Dihydroneopterin → 2-Amino-4-hydroxy-6-hydroxymethyl-7,8-dihydropteridine + glycolaldehyde | cytosol | 4.1.2.25 | 1154812.3.1106_7.peg | -
2-amino-4-hydroxy-6-hydroxymethyldihydropteridine diphosphokinase | 2-Amino-4-hydroxy-6-hydroxymethyl-7,8-dihydropteridine + ATP → 2-Amino-4-hydroxy-6-hydroxymethyl-7,8-dihydropteridine diphosphate + AMP + H+ | cytosol | 2.7.6.3 | 1154812.3.1105.peg | -
5-Formethyltetrahydrofolate Cyclo-Ligase | 5-formyltetrahydrofolate(2-) + ATP → ADP + 5,10-Methenyltetrahydrofolate + phosphate | cytosol | 6.3.3.2 | QOR44_RS02240 [WP_000412414.1] or SAG0061_RS115030 | -
GTP 7, 8-8, 9-Dihydrolase | GTP + H2O → Formamidopyrimidine nucleoside triphosphate | cytosol | 3.5.4.16 | SAG0061_RS116425 | -
Formamidopyrimidine Nucleoside Triphosphate 7, 8-8, 9-Dihydrolase | Formamidopyrimidine nucleoside triphosphate + H2O → 2,5-Diaminopyrimidine nucleoside triphosphate + Formate + H+ | cytosol | 3.5.4.16 | SAG0061_RS116425 | -
GTP 7, 8-8, 9-Dihydrolase | 2,5-Diaminopyrimidine nucleoside triphosphate → 2,5-Diamino-6-(5-triphosphoryl-3,4-trihydroxy-2-oxopentyl)- amino-4-oxopyrimidine | cytosol | 3.5.4.16 | SAG0061_RS116425 | -
2-Amino-4-Hydroxy-6- (Erythro-1, 2, 3-Trihydroxypropyl) Dihydropteridine Triphosphate 7, 8-8, 9-Dihydrolase | 7,8-dihydroneopterin 3-triphosphate(4-) + H2O → 2,5-Diamino-6-(5-triphosphoryl-3,4-trihydroxy-2-oxopentyl)- amino-4-oxopyrimidine | cytosol | 3.5.4.16 | SAG0061_RS116425 | -

Subsystem: Folate metabolism